AGORA 1.03 Rudanella lutea DSM 19387: Heme synthesis
Organism: Rudanella lutea DSM 19387
10 reactions and 8 genes.

1. glutamate-1-semialdehyde aminotransferase, EC 5.4.3.8
   L-Glutamate 1-semialdehyde <=> 5-Amino-4-oxopentanoate  (cytosol)
   Genes: g.29244.CDS.1972

2. Porphobilinogen Synthase, EC 4.2.1.24
   2 5-Amino-4-oxopentanoate => 2 H2O + H+ + Porphobilinogen  (cytosol)
   Genes: g.29244.CDS.1481

3. Hydroxymethylbilane Synthase, EC 2.5.1.61, 4.3.1.8
   H2O + 4 Porphobilinogen => Hydroxymethylbilane + 4 Ammonium  (cytosol)
   Genes: g.29244.CDS.3015

4. Uroporphyrinogen-Iii Synthase, EC 4.2.1.75
   Hydroxymethylbilane => H2O + Uroporphyrinogen III  (cytosol)
   Genes: unknown gene

5. Uroporphyrinogen Decarboxylase (Uroporphyrinogen Iii), EC 4.1.1.37
   4 H+ + Uroporphyrinogen III => 4 CO2 + Coproporphyrinogen III  (cytosol)
   Genes: g.29244.CDS.2410

6. Coproporphyrinogen Oxidase (O2 Required), EC 1.3.3.3
   Coproporphyrinogen III + 2 H+ + O2 => 2 CO2 + 2 H2O + Protoporphyrinogen IX  (cytosol)
   Genes: g.29244.CDS.431

7. protoporphyrin hydrolase
   3 O2 + 2 Protoporphyrinogen IX => 6 H2O + 2 Protoporphyrin  (cytosol)
   Genes: g.29244.CDS.1066

8. Ferrochelatase, Cytosol
   Fe2+ + Protoporphyrin => 2 H+ + Protoheme  (cytosol)
   Genes: g.29244.CDS.3641

9. Heme O synthase, EC 2.5.1.-
   Farnesyl diphosphate + H2O + Protoheme => Heme O + Diphosphate  (cytosol)
   Genes: g.29244.CDS.3947

10. uroporphyrinogen decarboxylase (uroporphyrinogen I)
   UroporphyrinogenI + 4 H+ => 4 CO2 + Coproporphyrinogen I  (cytosol)
   Genes: g.29244.CDS.2410